One subsystem of filtered-Reactions.tbl (DriesClose/Validation-PaRMMoSaHN), a genome-scale metabolic model of an organism or community that the file does not name: 18 reactions and 2 genes.

- H+ + Octanoyl-ACP + Malonyl-acyl-carrierprotein- → CO2 + 3-oxodecanoyl-acp + ACP in the cytosol. Octanoyl-[acyl-carrier protein]:malonyl-[acyl-carrier-protein] C-acyltransferase (decarboxylating) (EC 2.3.1.179, 2.3.1.41), encoded by BPNJPA_01105 or BPNJPA_01130. KEGG R04960; MetaNetX MNXR109251.
- H+ + Malonyl-acyl-carrierprotein- + Myristoyl-ACP → CO2 + ACP + 3-oxohexadecanoyl-acp in the cytosol. Tetradecanoyl-[acyl-carrier protein]:malonyl-[acyl-carrier-protein] C-acyltransferase (decarboxylating) (EC 2.3.1.179, 2.3.1.41), encoded by BPNJPA_01105 or BPNJPA_01130. KEGG R04968; MetaNetX MNXR109257.
- H+ + Malonyl-acyl-carrierprotein- + Dodecanoyl-ACP → CO2 + ACP + 3-oxotetradecanoyl-acp in the cytosol. dodecanoyl-[acyl-carrier-protein]:malonyl-[acyl-carrier-protein] C-acyltransferase (decarboxylating) (EC 2.3.1.179, 2.3.1.41), encoded by BPNJPA_01105 or BPNJPA_01130. KEGG R04726; MetaNetX MNXR109082.
- H+ + Malonyl-acyl-carrierprotein- + Butyryl-ACP → CO2 + ACP + 3-Oxohexanoyl-[acp] in the cytosol. butyryl-[acyl-carrier protein]:malonyl-[acyl-carrier-protein] C-acyltransferase (decarboxylating) (EC 2.3.1.179, 2.3.1.41), encoded by BPNJPA_01105 or BPNJPA_01130. KEGG R04952; MetaNetX MNXR109245.
- H+ + Malonyl-acyl-carrierprotein- + Decanoyl-ACP → CO2 + ACP + 3-oxododecanoyl-acp in the cytosol. Decanoyl-[acyl-carrier protein]:malonyl-[acyl-carrier-protein] C-acyltransferase (decarboxylating) (EC 2.3.1.179, 2.3.1.41), encoded by BPNJPA_01105 or BPNJPA_01130. KEGG R04963; MetaNetX MNXR109254.
- H+ + Malonyl-acyl-carrierprotein- + Hexanoyl-ACP → CO2 + ACP + 3-oxooctanoyl-acp in the cytosol. hexanoyl-[acyl-carrier protein]:malonyl-[acyl-carrier-protein] C-acyltransferase (decarboxylating) (EC 2.3.1.179, 2.3.1.41), encoded by BPNJPA_01105 or BPNJPA_01130. KEGG R04957; MetaNetX MNXR109248.
- H+ + Malonyl-acyl-carrierprotein- + cis-dec-3-enoyl-[acyl-carrier protein] → CO2 + ACP + 3-oxo-cis-dodec-5-enoyl-[acyl-carrier protein] in the cytosol. 3-oxoacyl-[acyl-carrier-protein] synthase (n-C12:1) (EC 2.3.1.179, 2.3.1.41), encoded by BPNJPA_01105.
- H+ + Malonyl-acyl-carrierprotein- + cis-dodec-5-enoyl-[acyl-carrier protein] → CO2 + ACP + 3-oxo-cis-myristol-7-eoyl-[acyl-carrier protein] in the cytosol. 3-oxoacyl-[acyl-carrier-protein] synthase (n-C14:1) (EC 2.3.1.179, 2.3.1.41), encoded by BPNJPA_01105.
- H+ + Malonyl-acyl-carrierprotein- + Tetradecenoyl-ACP → CO2 + ACP + 3-oxo-cis-palm-9-eoyl-[acyl-carrier protein] in the cytosol. 3-oxoacyl-[acyl-carrier-protein] synthase (n-C16:1) (EC 2.3.1.179, 2.3.1.41), encoded by BPNJPA_01105.
- H+ + Malonyl-acyl-carrierprotein- + Palmitoyl-ACP → CO2 + ACP + 3-Oxooctadecanoyl-[acyl-carrier protein] in the cytosol. 3-oxoacyl-[acyl-carrier-protein] synthase (n-C18:0) (EC 2.3.1.179, 2.3.1.41), encoded by BPNJPA_01105.
- H+ + Malonyl-acyl-carrierprotein- + Hexadecenoyl-ACP → CO2 + ACP + 3-oxo-cis-vacc-11-enoyl-[acyl-carrier protein] in the cytosol. 3-oxoacyl-[acyl-carrier-protein] synthase (n-C18:1) (EC 2.3.1.179, 2.3.1.41), encoded by BPNJPA_01105.
- 12 H+ + 8 NADPH + 4 Malonyl-acyl-carrierprotein- + Iso-C6:0 ACP → 4 CO2 + 4 H2O + 8 NADP + 4 ACP + Iso-C14:0 ACP in the cytosol. b-ketoacyl synthetase (Iso-C14:0) (EC 2.3.1.179, 2.3.1.41), encoded by BPNJPA_01105.
- 12 H+ + 8 NADPH + 4 Malonyl-acyl-carrierprotein- + Iso-C7:0 ACP → 4 CO2 + 4 H2O + 8 NADP + 4 ACP + iso-C15:0 ACP in the cytosol. b-ketoacyl synthetase (Iso-C15:0) (EC 2.3.1.179, 2.3.1.41), encoded by BPNJPA_01105.
- 15 H+ + 10 NADPH + 5 Malonyl-acyl-carrierprotein- + Fatty Acid (n-C5:0 ACP) → 5 CO2 + 5 H2O + 10 NADP + 5 ACP + pentadecanoyl-ACP (n-C15:0ACP) in the cytosol. b-ketoacyl synthetase (C15:0) (EC 2.3.1.179, 2.3.1.41), encoded by BPNJPA_01105.
- 15 H+ + 10 NADPH + 5 Malonyl-acyl-carrierprotein- + Iso-C6:0 ACP → 5 CO2 + 5 H2O + 10 NADP + 5 ACP + Iso-C16:0 ACP in the cytosol. b-ketoacyl synthetase (Iso-C16:0) (EC 2.3.1.179, 2.3.1.41), encoded by BPNJPA_01105.
- 18 H+ + 12 NADPH + 6 Malonyl-acyl-carrierprotein- + Fatty Acid (n-C5:0 ACP) → 6 CO2 + 6 H2O + 12 NADP + 6 ACP + heptadecanoyl-ACP (n-C17:0ACP) in the cytosol. b-ketoacyl synthetase (C17:0) (EC 2.3.1.179, 2.3.1.41), encoded by BPNJPA_01105.
- H+ + Malonyl-acyl-carrierprotein- → CO2 + Acetyl-ACP in the cytosol. MALONYL-ACPDECARBOX-RXN (EC 2.3.1.179, 2.3.1.41), encoded by BPNJPA_01105.
- H+ + Malonyl-acyl-carrierprotein- + Acetyl-ACP → CO2 + ACP + Acetoacetyl-ACP in the cytosol. Acyl-[acyl-carrier-protein]:malonyl-[acyl-carrier-protein] C-acyltransferase (decarboxylating) (EC 2.3.1.179, 2.3.1.41), encoded by BPNJPA_01105 or BPNJPA_01130. KEGG R04355; MetaNetX MNXR100912.

Subsystem: oleate biosynthesis IV (anaerobic)